A KEGG organism pathway
Organism: Grimontia hollisae (Prokaryotes > Bacteria > other Gammaproteobacteria > Grimontia)
Genes are placed on KEGG's reference pathway by orthology. The organism may not use every step.

Reaction sequence 1:
(1) Pyruvate => (S)-2-Acetolactate. (S)-2-Acetolactate + CO2 <=> 2 Pyruvate (R00226, EC 2.2.1.6). Catalysed by acetolactate synthase I/II/III large subunit: AL542_09780, AL542_11775; acetolactate synthase I/III small subunit: AL542_11780; acetolactate synthase II small subunit: AL542_09775.
(2) (S)-2-Acetolactate <=> 3-Hydroxy-3-methyl-2-oxobutanoic acid (R05071, EC 1.1.1.86). Catalysed by ketol-acid reductoisomerase: AL542_09440.
(3) 3-Hydroxy-3-methyl-2-oxobutanoic acid => (R)-2,3-Dihydroxy-3-methylbutanoate. (R)-2,3-Dihydroxy-3-methylbutanoate + NADP+ <=> 3-Hydroxy-3-methyl-2-oxobutanoic acid + NADPH + H+ (R04440, EC 1.1.1.86). Catalysed by ketol-acid reductoisomerase: AL542_09440.
  Alternative to steps 2-3: (S)-2-Acetolactate => (R)-2,3-Dihydroxy-3-methylbutanoate. (R)-2,3-Dihydroxy-3-methylbutanoate + NADP+ <=> (S)-2-Acetolactate + NADPH + H+ (R04439, EC 1.1.1.86). Catalysed by ketol-acid reductoisomerase: AL542_09440.
(4) (R)-2,3-Dihydroxy-3-methylbutanoate => 3-Methyl-2-oxobutanoic acid. (R)-2,3-Dihydroxy-3-methylbutanoate <=> 3-Methyl-2-oxobutanoic acid + H2O (R04441, EC 4.2.1.9). Catalysed by dihydroxy-acid dehydratase: AL542_09765.
(5) 3-Methyl-2-oxobutanoic acid <=> L-Valine. L-Valine + 2-Oxoglutarate <=> 3-Methyl-2-oxobutanoic acid + L-Glutamate (R01214, EC 2.6.1.42). Catalysed by branched-chain amino acid aminotransferase: AL542_09770.
(6) New starting compound: 2-Oxobutanoate => (S)-2-Aceto-2-hydroxybutanoate. Pyruvate + 2-Oxobutanoate <=> (S)-2-Aceto-2-hydroxybutanoate + CO2 (R08648, EC 2.2.1.6). Catalysed by acetolactate synthase I/II/III large subunit: AL542_09780, AL542_11775; acetolactate synthase I/III small subunit: AL542_11780; acetolactate synthase II small subunit: AL542_09775.
(7) (S)-2-Aceto-2-hydroxybutanoate <=> (R)-3-Hydroxy-3-methyl-2-oxopentanoate (R05069, EC 1.1.1.86). Catalysed by ketol-acid reductoisomerase: AL542_09440.
(8) (R)-3-Hydroxy-3-methyl-2-oxopentanoate => (R)-2,3-Dihydroxy-3-methylpentanoate. (R)-2,3-Dihydroxy-3-methylpentanoate + NADP+ <=> (R)-3-Hydroxy-3-methyl-2-oxopentanoate + NADPH + H+ (R05068, EC 1.1.1.86). Catalysed by ketol-acid reductoisomerase: AL542_09440.
(9) (R)-2,3-Dihydroxy-3-methylpentanoate => (S)-3-Methyl-2-oxopentanoic acid. (R)-2,3-Dihydroxy-3-methylpentanoate <=> (S)-3-Methyl-2-oxopentanoic acid + H2O (R05070, EC 4.2.1.9). Catalysed by dihydroxy-acid dehydratase: AL542_09765.
(10) (S)-3-Methyl-2-oxopentanoic acid <=> L-Isoleucine. L-Isoleucine + 2-Oxoglutarate <=> (S)-3-Methyl-2-oxopentanoic acid + L-Glutamate (R02199, EC 2.6.1.42). Catalysed by branched-chain amino acid aminotransferase: AL542_09770.

Reaction sequence 2:
(1) L-Aspartate => 4-Phospho-L-aspartate. ATP + L-Aspartate <=> ADP + 4-Phospho-L-aspartate (R00480, EC 2.7.2.4). Catalysed by aspartate kinase: AL542_00875, AL542_07965; bifunctional aspartokinase / homoserine dehydrogenase 1: AL542_12320; bifunctional aspartokinase / homoserine dehydrogenase 2: metL (AL542_08465).
(2) 4-Phospho-L-aspartate => L-Aspartate 4-semialdehyde. L-Aspartate 4-semialdehyde + Orthophosphate + NADP+ <=> 4-Phospho-L-aspartate + NADPH + H+ (R02291, EC 1.2.1.11). Catalysed by aspartate-semialdehyde dehydrogenase: AL542_05135, asd (AL542_14290).
(3) L-Aspartate 4-semialdehyde => (2S,4S)-4-Hydroxy-2,3,4,5-tetrahydrodipicolinate. L-Aspartate 4-semialdehyde + Pyruvate <=> (2S,4S)-4-Hydroxy-2,3,4,5-tetrahydrodipicolinate + H2O (R10147, EC 4.3.3.7). Catalysed by 4-hydroxy-tetrahydrodipicolinate synthase: AL542_05755.
(4) (2S,4S)-4-Hydroxy-2,3,4,5-tetrahydrodipicolinate => 2,3,4,5-Tetrahydrodipicolinate. 2,3,4,5-Tetrahydrodipicolinate + NAD+ + H2O <=> (2S,4S)-4-Hydroxy-2,3,4,5-tetrahydrodipicolinate + NADH + H+ (R04198, EC 1.17.1.8). Catalysed by 4-hydroxy-tetrahydrodipicolinate reductase: AL542_12535. Alternatively: 2,3,4,5-Tetrahydrodipicolinate + NADP+ + H2O <=> (2S,4S)-4-Hydroxy-2,3,4,5-tetrahydrodipicolinate + NADPH + H+ (R04199, EC 1.17.1.8). Catalysed by 4-hydroxy-tetrahydrodipicolinate reductase: AL542_12535.
(5) 2,3,4,5-Tetrahydrodipicolinate => N-Succinyl-2-L-amino-6-oxoheptanedioate. Succinyl-CoA + 2,3,4,5-Tetrahydrodipicolinate + H2O <=> CoA + N-Succinyl-2-L-amino-6-oxoheptanedioate (R04365, EC 2.3.1.117). Catalysed by 2,3,4,5-tetrahydropyridine-2,6-dicarboxylate N-succinyltransferase: dapD (AL542_06310).
(6) N-Succinyl-2-L-amino-6-oxoheptanedioate => N-Succinyl-LL-2,6-diaminoheptanedioate. N-Succinyl-LL-2,6-diaminoheptanedioate + 2-Oxoglutarate <=> N-Succinyl-2-L-amino-6-oxoheptanedioate + L-Glutamate (R04475, EC 2.6.1.17). Catalysed by acetylornithine/N-succinyldiaminopimelate aminotransferase: AL542_08320.
(7) N-Succinyl-LL-2,6-diaminoheptanedioate => LL-2,6-Diaminoheptanedioate. N-Succinyl-LL-2,6-diaminoheptanedioate + H2O <=> Succinate + LL-2,6-Diaminoheptanedioate (R02734, EC 3.5.1.18). Catalysed by succinyl-diaminopimelate desuccinylase: dapE (AL542_05730).
(8) LL-2,6-Diaminoheptanedioate <=> meso-2,6-Diaminoheptanedioate (R02735, EC 5.1.1.7). Catalysed by diaminopimelate epimerase: AL542_10100.
(9) meso-2,6-Diaminoheptanedioate => L-Lysine. meso-2,6-Diaminoheptanedioate <=> L-Lysine + CO2 (R00451, EC 4.1.1.20). Catalysed by diaminopimelate decarboxylase: lysA (AL542_10095).

Reaction sequence 3 (genes listed for only part of it):
(1) L-Aspartate => 4-Phospho-L-aspartate. Reaction R00480 (AL542_00875, AL542_07965, AL542_12320, metL), as in step 1 of reaction sequence 2.
(2) 4-Phospho-L-aspartate => L-Aspartate 4-semialdehyde. Reaction R02291 (AL542_05135, asd), as in step 2 of reaction sequence 2.
(3) L-Aspartate 4-semialdehyde => L-Homoserine. L-Homoserine + NAD+ <=> L-Aspartate 4-semialdehyde + NADH + H+ (R01773, EC 1.1.1.3). Catalysed by bifunctional aspartokinase / homoserine dehydrogenase 1: AL542_12320; bifunctional aspartokinase / homoserine dehydrogenase 2: metL. Alternatively: L-Homoserine + NADP+ <=> L-Aspartate 4-semialdehyde + NADPH + H+ (R01775, EC 1.1.1.3). Catalysed by bifunctional aspartokinase / homoserine dehydrogenase 1: AL542_12320; bifunctional aspartokinase / homoserine dehydrogenase 2: metL.
(4) L-Homoserine => O-Succinyl-L-homoserine. Succinyl-CoA + L-Homoserine <=> CoA + O-Succinyl-L-homoserine (R01777, EC 2.3.1.46). Catalysed by homoserine O-succinyltransferase/O-acetyltransferase: AL542_07980.
(5) O-Succinyl-L-homoserine => L-Cystathionine. O-Succinyl-L-homoserine + L-Cysteine <=> L-Cystathionine + Succinate (R03260, EC 2.5.1.48). Catalysed by cystathionine gamma-synthase: metB (AL542_08470).
(6) From the product of step 3: L-Homoserine => O-Phospho-L-homoserine. ATP + L-Homoserine <=> ADP + O-Phospho-L-homoserine (R01771, EC 2.7.1.39). Catalysed by homoserine kinase: AL542_12325.
(7) O-Phospho-L-homoserine => L-Cystathionine. Reaction R13363. No gene is listed for this step.
(8) L-Cystathionine => L-Homocysteine. L-Cystathionine + H2O <=> L-Homocysteine + Ammonia + Pyruvate (R01286, EC 4.4.1.13). Catalysed by cysteine-S-conjugate beta-lyase: AL542_03080; cysteine-S-conjugate beta-lyase: AL542_00635.
(9) L-Homocysteine => L-Methionine. 5-Methyltetrahydrofolate + L-Homocysteine <=> Tetrahydrofolate + L-Methionine (R00946, EC 2.1.1.13). Catalysed by 5-methyltetrahydrofolate--homocysteine methyltransferase: AL542_07970. Alternatively: 5-Methyltetrahydropteroyltri-L-glutamate + L-Homocysteine <=> Tetrahydropteroyltri-L-glutamate + L-Methionine (R04405, EC 2.1.1.14). Catalysed by 5-methyltetrahydropteroyltriglutamate--homocysteine methyltransferase: AL542_18005.

Reaction sequence 4:
(1) 5-Phospho-alpha-D-ribose 1-diphosphate => 1-(5-Phospho-D-ribosyl)-ATP. 1-(5-Phospho-D-ribosyl)-ATP + Diphosphate <=> ATP + 5-Phospho-alpha-D-ribose 1-diphosphate (R01071, EC 2.4.2.17). Catalysed by ATP phosphoribosyltransferase: AL542_04155.
(2) 1-(5-Phospho-D-ribosyl)-ATP => Phosphoribosyl-AMP. 1-(5-Phospho-D-ribosyl)-ATP + H2O <=> Phosphoribosyl-AMP + Diphosphate (R04035, EC 3.6.1.31). Catalysed by phosphoribosyl-AMP cyclohydrolase / phosphoribosyl-ATP pyrophosphohydrolase: AL542_04190.
(3) Phosphoribosyl-AMP => 5-(5-Phospho-D-ribosylaminoformimino)-1-(5-phosphoribosyl)-imidazole-4-carboxamide. Phosphoribosyl-AMP + H2O <=> 5-(5-Phospho-D-ribosylaminoformimino)-1-(5-phosphoribosyl)-imidazole-4-carboxamide (R04037, EC 3.5.4.19). Catalysed by phosphoribosyl-AMP cyclohydrolase / phosphoribosyl-ATP pyrophosphohydrolase: AL542_04190.
(4) 5-(5-Phospho-D-ribosylaminoformimino)-1-(5-phosphoribosyl)-imidazole-4-carboxamide <=> N-(5'-Phospho-D-1'-ribulosylformimino)-5-amino-1-(5''-phospho-D-ribosyl)-4-imidazolecarboxamide (R04640, EC 5.3.1.16). Catalysed by phosphoribosylformimino-5-aminoimidazole carboxamide ribotide isomerase: hisA (AL542_04180).
(5) N-(5'-Phospho-D-1'-ribulosylformimino)-5-amino-1-(5''-phospho-D-ribosyl)-4-imidazolecarboxamide => D-erythro-1-(Imidazol-4-yl)glycerol 3-phosphate. N-(5'-Phospho-D-1'-ribulosylformimino)-5-amino-1-(5''-phospho-D-ribosyl)-4-imidazolecarboxamide + L-Glutamine <=> D-erythro-1-(Imidazol-4-yl)glycerol 3-phosphate + 1-(5'-Phosphoribosyl)-5-amino-4-imidazolecarboxamide + L-Glutamate (R04558, EC 4.3.2.10). Catalysed by imidazole glycerol-phosphate synthase subunit HisF: hisF (AL542_04185); imidazole glycerol-phosphate synthase subunit HisH: hisH (AL542_04175).
(6) D-erythro-1-(Imidazol-4-yl)glycerol 3-phosphate => 3-(Imidazol-4-yl)-2-oxopropyl phosphate. D-erythro-1-(Imidazol-4-yl)glycerol 3-phosphate <=> 3-(Imidazol-4-yl)-2-oxopropyl phosphate + H2O (R03457, EC 4.2.1.19). Catalysed by imidazoleglycerol-phosphate dehydratase / histidinol-phosphatase: AL542_04170.
(7) 3-(Imidazol-4-yl)-2-oxopropyl phosphate => L-Histidinol phosphate. L-Histidinol phosphate + 2-Oxoglutarate <=> 3-(Imidazol-4-yl)-2-oxopropyl phosphate + L-Glutamate (R03243, EC 2.6.1.9). Catalysed by histidinol-phosphate aminotransferase: AL542_04165.
(8) L-Histidinol phosphate => L-Histidinol. L-Histidinol phosphate + H2O <=> L-Histidinol + Orthophosphate (R03013, EC 3.1.3.15). Catalysed by imidazoleglycerol-phosphate dehydratase / histidinol-phosphatase: AL542_04170.
(9) L-Histidinol => L-Histidinal. L-Histidinol + NAD+ <=> L-Histidinal + NADH + H+ (R03012, EC 1.1.1.23). Catalysed by histidinol dehydrogenase: hisD (AL542_04160).
(10) L-Histidinal => L-Histidine. L-Histidinal + H2O + NAD+ <=> L-Histidine + NADH + H+ (R01163, EC 1.1.1.23). Catalysed by histidinol dehydrogenase: hisD.

Reaction sequence 5:
(1) Phosphoenolpyruvate + D-Erythrose 4-phosphate => 2-Dehydro-3-deoxy-D-arabino-heptonate 7-phosphate. Phosphoenolpyruvate + D-Erythrose 4-phosphate + H2O <=> 2-Dehydro-3-deoxy-D-arabino-heptonate 7-phosphate + Orthophosphate (R01826, EC 2.5.1.54). Catalysed by 3-deoxy-7-phosphoheptulonate synthase: AL542_01695, AL542_06565, AL542_17070.
(2) 2-Dehydro-3-deoxy-D-arabino-heptonate 7-phosphate => 3-Dehydroquinate. 2-Dehydro-3-deoxy-D-arabino-heptonate 7-phosphate <=> 3-Dehydroquinate + Orthophosphate (R03083, EC 4.2.3.4). Catalysed by 3-dehydroquinate synthase: AL542_08370.
(3) 3-Dehydroquinate => 3-Dehydroshikimate. 3-Dehydroquinate <=> 3-Dehydroshikimate + H2O (R03084, EC 4.2.1.10). Catalysed by 3-dehydroquinate dehydratase II: aroQ (AL542_10890).
(4) 3-Dehydroshikimate => Shikimate. Shikimate + NADP+ <=> 3-Dehydroshikimate + NADPH + H+ (R02413, EC 1.1.1.25). Catalysed by shikimate dehydrogenase: AL542_09895.
(5) Shikimate => Shikimate 3-phosphate. ATP + Shikimate <=> ADP + Shikimate 3-phosphate (R02412, EC 2.7.1.71). Catalysed by shikimate kinase: AL542_08375.
(6) Shikimate 3-phosphate => 5-O-(1-Carboxyvinyl)-3-phosphoshikimate. Phosphoenolpyruvate + Shikimate 3-phosphate <=> Orthophosphate + 5-O-(1-Carboxyvinyl)-3-phosphoshikimate (R03460, EC 2.5.1.19). Catalysed by 3-phosphoshikimate 1-carboxyvinyltransferase: aroA (AL542_14745).
(7) 5-O-(1-Carboxyvinyl)-3-phosphoshikimate => Chorismate. 5-O-(1-Carboxyvinyl)-3-phosphoshikimate <=> Chorismate + Orthophosphate (R01714, EC 4.2.3.5). Catalysed by chorismate synthase: AL542_05170.

Reaction sequence 6:
(1) Chorismate => Anthranilate. Chorismate + Ammonia <=> Anthranilate + Pyruvate + H2O (R00985, EC 4.1.3.27). Catalysed by anthranilate synthase component I: AL542_03740; anthranilate synthase component II: AL542_03745. Alternatively: Chorismate + L-Glutamine <=> Anthranilate + Pyruvate + L-Glutamate (R00986, EC 4.1.3.27). Catalysed by anthranilate synthase component I: AL542_03740; anthranilate synthase component II: AL542_03745.
(2) Anthranilate => N-(5-Phospho-D-ribosyl)anthranilate. N-(5-Phospho-D-ribosyl)anthranilate + Diphosphate <=> Anthranilate + 5-Phospho-alpha-D-ribose 1-diphosphate (R01073, EC 2.4.2.18). Catalysed by anthranilate phosphoribosyltransferase: trpD (AL542_03750).
(3) N-(5-Phospho-D-ribosyl)anthranilate <=> 1-(2-Carboxyphenylamino)-1-deoxy-D-ribulose 5-phosphate (R03509, EC 5.3.1.24). Catalysed by indole-3-glycerol phosphate synthase / phosphoribosylanthranilate isomerase: AL542_03755.
(4) 1-(2-Carboxyphenylamino)-1-deoxy-D-ribulose 5-phosphate => Indoleglycerol phosphate. 1-(2-Carboxyphenylamino)-1-deoxy-D-ribulose 5-phosphate <=> Indoleglycerol phosphate + CO2 + H2O (R03508, EC 4.1.1.48). Catalysed by indole-3-glycerol phosphate synthase / phosphoribosylanthranilate isomerase: AL542_03755.
(5) Indoleglycerol phosphate => L-Tryptophan. L-Serine + Indoleglycerol phosphate <=> L-Tryptophan + D-Glyceraldehyde 3-phosphate + H2O (R02722, EC 4.2.1.20). Catalysed by tryptophan synthase alpha chain: AL542_03765; tryptophan synthase beta chain: trpB (AL542_03760), trpB (AL542_15240).

Reaction sequence 7:
(1) Glycerone phosphate <=> D-Glyceraldehyde 3-phosphate. D-Glyceraldehyde 3-phosphate <=> Glycerone phosphate (R01015, EC 5.3.1.1). Catalysed by triosephosphate isomerase (TIM): AL542_08565.
(2) D-Glyceraldehyde 3-phosphate <=> 3-Phospho-D-glyceroyl phosphate. D-Glyceraldehyde 3-phosphate + Orthophosphate + NAD+ <=> 3-Phospho-D-glyceroyl phosphate + NADH + H+ (R01061, EC 1.2.1.12). Catalysed by glyceraldehyde 3-phosphate dehydrogenase (phosphorylating): AL542_00895, gap (AL542_14165).
(3) 3-Phospho-D-glyceroyl phosphate <=> 3-Phospho-D-glycerate. ATP + 3-Phospho-D-glycerate <=> ADP + 3-Phospho-D-glyceroyl phosphate (R01512, EC 2.7.2.3). Catalysed by phosphoglycerate kinase: pgk (AL542_07000).
(4) 3-Phospho-D-glycerate <=> 2-Phospho-D-glycerate. 2-Phospho-D-glycerate <=> 3-Phospho-D-glycerate (R01518, EC 5.4.2.12). Catalysed by 2,3-bisphosphoglycerate-independent phosphoglycerate mutase: AL542_08620.
(5) 2-Phospho-D-glycerate <=> Phosphoenolpyruvate. 2-Phospho-D-glycerate <=> Phosphoenolpyruvate + H2O (R00658, EC 4.2.1.11). Catalysed by enolase 1/2/3: AL542_06860.
(6) Phosphoenolpyruvate => Pyruvate. ATP + Pyruvate <=> ADP + Phosphoenolpyruvate (R00200, EC 2.7.1.40). Catalysed by pyruvate kinase: AL542_11785, pyk (AL542_14855).

Reaction sequence 8:
(1) D-Fructose 6-phosphate + D-Glyceraldehyde 3-phosphate <=> D-Erythrose 4-phosphate + D-Xylulose 5-phosphate (R01067, EC 2.2.1.1). Catalysed by transketolase: tkt (AL542_01075), tkt (AL542_07010), tkt (AL542_16835).
(2) D-Erythrose 4-phosphate + D-Fructose 6-phosphate <=> Sedoheptulose 7-phosphate + D-Glyceraldehyde 3-phosphate. Sedoheptulose 7-phosphate + D-Glyceraldehyde 3-phosphate <=> D-Erythrose 4-phosphate + D-Fructose 6-phosphate (R08575, EC 2.2.1.2). Catalysed by transaldolase: tal (AL542_01080).
(3) Sedoheptulose 7-phosphate + D-Glyceraldehyde 3-phosphate <=> D-Ribose 5-phosphate + D-Xylulose 5-phosphate (R01641, EC 2.2.1.1). Catalysed by transketolase: tkt.
(4) D-Xylulose 5-phosphate <=> D-Ribulose 5-phosphate. D-Ribulose 5-phosphate <=> D-Xylulose 5-phosphate (R01529, EC 5.1.3.1). Catalysed by ribulose-phosphate 3-epimerase: AL542_08355.
(5) D-Ribulose 5-phosphate <=> D-Ribose 5-phosphate. D-Ribose 5-phosphate <=> D-Ribulose 5-phosphate (R01056, EC 5.3.1.6). Catalysed by ribose 5-phosphate isomerase A: AL542_06815.

Reaction sequence 9:
(1) 3-Phospho-D-glycerate <=> 3-Phosphonooxypyruvate. 3-Phospho-D-glycerate + NAD+ <=> 3-Phosphonooxypyruvate + NADH + H+ (R01513, EC 1.1.1.95). Catalysed by D-3-phosphoglycerate dehydrogenase / 2-oxoglutarate reductase: AL542_06810.
(2) 3-Phosphonooxypyruvate <=> O-Phospho-L-serine. O-Phospho-L-serine + 2-Oxoglutarate <=> 3-Phosphonooxypyruvate + L-Glutamate (R04173, EC 2.6.1.52). Catalysed by phosphoserine aminotransferase: AL542_14735.
(3) O-Phospho-L-serine => L-Serine. O-Phospho-L-serine + H2O <=> L-Serine + Orthophosphate (R00582, EC 3.1.3.3). Catalysed by phosphoserine phosphatase: serB (AL542_12750).

Reaction sequence 10:
(1) Chorismate <=> Prephenate (R01715, EC 5.4.99.5). Catalysed by chorismate mutase / prephenate dehydratase: pheA (AL542_06555); chorismate mutase / prephenate dehydrogenase: tyrA (AL542_06560).
(2) Prephenate => Phenylpyruvate. Prephenate <=> Phenylpyruvate + H2O + CO2 (R01373, EC 4.2.1.51). Catalysed by chorismate mutase / prephenate dehydratase: pheA.
(3) Phenylpyruvate => L-Phenylalanine. L-Phenylalanine + 2-Oxoglutarate <=> Phenylpyruvate + L-Glutamate (R00694, EC 2.6.1.1, 2.6.1.57, 2.6.1.9). Catalysed by aspartate aminotransferase: AL542_01455; histidinol-phosphate aminotransferase: AL542_04165; aromatic-amino-acid transaminase: AL542_17950.

Reaction sequence 11:
(1) Chorismate => Prephenate. Reaction R01715 (pheA, tyrA), as in step 1 of reaction sequence 10.
(2) Prephenate => 3-(4-Hydroxyphenyl)pyruvate. Prephenate + NAD+ <=> 3-(4-Hydroxyphenyl)pyruvate + CO2 + NADH + H+ (R01728, EC 1.3.1.12). Catalysed by chorismate mutase / prephenate dehydrogenase: tyrA.
(3) 3-(4-Hydroxyphenyl)pyruvate => L-Tyrosine. L-Tyrosine + 2-Oxoglutarate <=> 3-(4-Hydroxyphenyl)pyruvate + L-Glutamate (R00734, EC 2.6.1.1, 2.6.1.57, 2.6.1.9). Catalysed by aspartate aminotransferase: AL542_01455; histidinol-phosphate aminotransferase: AL542_04165; aromatic-amino-acid transaminase: AL542_17950.

Reaction sequence 12:
(1) Oxaloacetate + Acetyl-CoA => Citrate. Citrate + CoA <=> Acetyl-CoA + H2O + Oxaloacetate (R00351, EC 2.3.3.1, 2.3.3.5). Catalysed by citrate synthase: gltA (AL542_04480); 2-methylcitrate synthase: AL542_15430.
(2) Citrate => Isocitrate. Citrate <=> cis-Aconitate + H2O (R01325, EC 4.2.1.3). Catalysed by aconitate hydratase 2 / 2-methylisocitrate dehydratase: acnB (AL542_07340). Then: Isocitrate <=> cis-Aconitate + H2O (R01900, EC 4.2.1.3). Catalysed by aconitate hydratase 2 / 2-methylisocitrate dehydratase: acnB. Alternatively: Citrate <=> Isocitrate (R01324, EC 4.2.1.3). Catalysed by aconitate hydratase 2 / 2-methylisocitrate dehydratase: acnB.
(3) Isocitrate => 2-Oxoglutarate. Isocitrate + NADP+ <=> Oxalosuccinate + NADPH + H+ (R01899, EC 1.1.1.42). Catalysed by isocitrate dehydrogenase: AL542_14515. Then: Oxalosuccinate <=> 2-Oxoglutarate + CO2 (R00268, EC 1.1.1.42). Catalysed by isocitrate dehydrogenase: AL542_14515. Alternatively: Isocitrate + NADP+ <=> 2-Oxoglutarate + CO2 + NADPH + H+ (R00267, EC 1.1.1.42). Catalysed by isocitrate dehydrogenase: AL542_14515.

Reaction sequence 13:
(1) L-Glutamate => L-Glutamyl 5-phosphate. ATP + L-Glutamate <=> ADP + L-Glutamyl 5-phosphate (R00239, EC 2.7.2.11). Catalysed by glutamate 5-kinase: AL542_13320.
(2) L-Glutamyl 5-phosphate => L-Glutamate 5-semialdehyde. L-Glutamate 5-semialdehyde + Orthophosphate + NADP+ <=> L-Glutamyl 5-phosphate + NADPH + H+ (R03313, EC 1.2.1.41). Catalysed by glutamate-5-semialdehyde dehydrogenase: AL542_13325.
(3) L-Glutamate 5-semialdehyde => (S)-1-Pyrroline-5-carboxylate. L-Glutamate 5-semialdehyde <=> (S)-1-Pyrroline-5-carboxylate + H2O (R03314). Non-enzymatic.
(4) (S)-1-Pyrroline-5-carboxylate => L-Proline. L-Proline + NADP+ <=> (S)-1-Pyrroline-5-carboxylate + NADPH + H+ (R01251, EC 1.5.1.2). Catalysed by pyrroline-5-carboxylate reductase: AL542_07065.

Reaction sequence 14:
(1) Carbamoyl phosphate + L-Ornithine => L-Citrulline. Carbamoyl phosphate + L-Ornithine <=> Orthophosphate + L-Citrulline (R01398, EC 2.1.3.3). Catalysed by ornithine carbamoyltransferase: argF (AL542_12040).
(2) L-Citrulline + L-Aspartate => N-(L-Arginino)succinate. ATP + L-Citrulline + L-Aspartate <=> AMP + Diphosphate + N-(L-Arginino)succinate (R01954, EC 6.3.4.5). Catalysed by argininosuccinate synthase: AL542_08435.
(3) N-(L-Arginino)succinate => L-Arginine + Fumarate. N-(L-Arginino)succinate <=> Fumarate + L-Arginine (R01086, EC 4.3.2.1). Catalysed by argininosuccinate lyase / amino-acid N-acetyltransferase: AL542_08430.

Reaction sequence 15:
(1) L-Serine => O-Acetyl-L-serine. L-Serine + Acetyl-CoA <=> O-Acetyl-L-serine + CoA (R00586, EC 2.3.1.30). Catalysed by serine O-acetyltransferase: AL542_08600.
(2) O-Acetyl-L-serine + Hydrogen sulfide => L-Cysteine. O-Acetyl-L-serine + Hydrogen sulfide <=> L-Cysteine + Acetate (R00897, EC 2.5.1.47). Catalysed by cysteine synthase: cysK (AL542_05645), AL542_13850.

Reaction sequence 16 (genes listed for only part of it):
(1) L-Glutamate => N-Acetyl-L-glutamate. Acetyl-CoA + L-Glutamate <=> CoA + N-Acetyl-L-glutamate (R00259, EC 2.3.1.1). Catalysed by argininosuccinate lyase / amino-acid N-acetyltransferase: AL542_08430; amino-acid N-acetyltransferase: AL542_06270.
(2) N-Acetyl-L-glutamate => N-Acetyl-L-glutamate 5-phosphate. ATP + N-Acetyl-L-glutamate <=> ADP + N-Acetyl-L-glutamate 5-phosphate (R02649, EC 2.7.2.8). Catalysed by acetylglutamate kinase: argB (AL542_08440).
(3) N-Acetyl-L-glutamate 5-phosphate => N-Acetyl-L-glutamate 5-semialdehyde. N-Acetyl-L-glutamate 5-semialdehyde + Orthophosphate + NADP+ <=> N-Acetyl-L-glutamate 5-phosphate + NADPH + H+ (R03443, EC 1.2.1.38). Catalysed by N-acetyl-gamma-glutamyl-phosphate reductase: AL542_08445.
(4) N-Acetyl-L-glutamate 5-semialdehyde => N-Acetylornithine. N-Acetylornithine + 2-Oxoglutarate <=> N-Acetyl-L-glutamate 5-semialdehyde + L-Glutamate (R02283, EC 2.6.1.11). Catalysed by acetylornithine/N-succinyldiaminopimelate aminotransferase: AL542_08320.
(5) N-Acetylornithine => L-Ornithine. Reaction R00669 or R02282. No gene is listed for this step.

Reaction sequence 17 (genes listed for only part of it):
(1) Pyruvate => (R)-2-Methylmalate. Reaction R07399. No gene is listed for this step.
(2) (R)-2-Methylmalate => 2-Methylmaleate. (R)-2-Methylmalate <=> 2-Methylmaleate + H2O (R03896, EC 4.2.1.35). Catalysed by 3-isopropylmalate/(R)-2-methylmalate dehydratase large subunit: leuC (AL542_11735); 3-isopropylmalate/(R)-2-methylmalate dehydratase small subunit: leuD (AL542_11730).
(3) 2-Methylmaleate => D-erythro-3-Methylmalate. 2-Methylmaleate + H2O <=> D-erythro-3-Methylmalate (R03898, EC 4.2.1.35). Catalysed by 3-isopropylmalate/(R)-2-methylmalate dehydratase large subunit: leuC; 3-isopropylmalate/(R)-2-methylmalate dehydratase small subunit: leuD.
(4) D-erythro-3-Methylmalate => 2-Oxobutanoate. 2-Oxobutanoate + CO2 + NADH + H+ <=> D-erythro-3-Methylmalate + NAD+ (R00994, EC 1.1.1.85). Catalysed by 3-isopropylmalate dehydrogenase: leuB (AL542_11740).

Reaction sequence 18 (genes listed for only part of it):
(1) D-Ribulose 5-phosphate + Formaldehyde <=> D-arabino-Hex-3-ulose 6-phosphate. Reaction R05338. No gene is listed for this step.
(2) D-arabino-Hex-3-ulose 6-phosphate <=> D-Fructose 6-phosphate. Reaction R05339. No gene is listed for this step.
(3) D-Fructose 6-phosphate <=> D-Fructose 1,6-bisphosphate. ATP + D-Fructose 6-phosphate <=> ADP + D-Fructose 1,6-bisphosphate (R00756, EC 2.7.1.11). Catalysed by 6-phosphofructokinase 1: pfkA (AL542_08595).
(4) D-Fructose 1,6-bisphosphate <=> D-Glyceraldehyde 3-phosphate. D-Fructose 1,6-bisphosphate <=> Glycerone phosphate + D-Glyceraldehyde 3-phosphate (R01068, EC 4.1.2.13). Catalysed by fructose-bisphosphate aldolase, class II: AL542_06995, AL542_16840.

Further reactions:
  L-Threonine => 2-Oxobutanoate. L-Threonine <=> 2-Oxobutanoate + Ammonia (R00996, EC 4.3.1.19). Catalysed by threonine dehydratase: ilvA (AL542_09760).
  L-Methionine => S-Adenosyl-L-methionine. Orthophosphate + Diphosphate + S-Adenosyl-L-methionine <=> ATP + L-Methionine + H2O (R00177, EC 2.5.1.6). Catalysed by S-adenosylmethionine synthetase: metK (AL542_07015).
  S-Adenosyl-L-homocysteine => S-Ribosyl-L-homocysteine. S-Adenosyl-L-homocysteine + H2O <=> S-Ribosyl-L-homocysteine + Adenine (R00194, EC 3.2.2.9). Catalysed by adenosylhomocysteine nucleosidase: AL542_12255.
  L-Arginine => L-Ornithine + Urea. L-Arginine + H2O <=> L-Ornithine + Urea (R00551, EC 3.5.3.1). Catalysed by arginase: rocF (AL542_03250).
  O-Phospho-L-homoserine => L-Threonine. O-Phospho-L-homoserine + H2O <=> L-Threonine + Orthophosphate (R01466, EC 4.2.3.1). Catalysed by threonine synthase: AL542_12330.
  Prephenate => L-Arogenate. Oxaloacetate + L-Arogenate <=> L-Aspartate + Prephenate (R01731, EC 2.6.1.57). Catalysed by aromatic-amino-acid transaminase: AL542_17950.
  L-Arogenate => L-Phenylalanine. L-Arogenate <=> L-Phenylalanine + H2O + CO2 (R00691, EC 4.2.1.51). Catalysed by chorismate mutase / prephenate dehydratase: pheA.
  D-Ribose 5-phosphate => 5-Phospho-alpha-D-ribose 1-diphosphate. ATP + D-Ribose 5-phosphate <=> AMP + 5-Phospho-alpha-D-ribose 1-diphosphate (R01049, EC 2.7.6.1). Catalysed by ribose-phosphate pyrophosphokinase: AL542_13485.
  L-Aspartate 4-semialdehyde => L-2,4-Diaminobutanoate. L-Glutamate + L-Aspartate 4-semialdehyde <=> 2-Oxoglutarate + L-2,4-Diaminobutanoate (R06977, EC 2.6.1.76). Catalysed by diaminobutyrate-2-oxoglutarate transaminase: ectB (AL542_00885), AL542_15060.
  3-Methyl-2-oxobutanoic acid => alpha-Isopropylmalate. alpha-Isopropylmalate + CoA <=> Acetyl-CoA + 3-Methyl-2-oxobutanoic acid + H2O (R01213, EC 2.3.3.13). Catalysed by 2-isopropylmalate synthase: AL542_11745.
  alpha-Isopropylmalate => (2R,3S)-3-Isopropylmalate. (2R,3S)-3-Isopropylmalate <=> alpha-Isopropylmalate (R10170, EC 4.2.1.33). Catalysed by 3-isopropylmalate/(R)-2-methylmalate dehydratase large subunit: leuC; 3-isopropylmalate/(R)-2-methylmalate dehydratase small subunit: leuD.
  (2R,3S)-3-Isopropylmalate => 4-Methyl-2-oxopentanoate. (2R,3S)-3-Isopropylmalate + NAD+ <=> 4-Methyl-2-oxopentanoate + CO2 + NADH + H+ (R10052, EC 1.1.1.85). Catalysed by 3-isopropylmalate dehydrogenase: leuB.
  L-Aspartate <=> Oxaloacetate. L-Aspartate + 2-Oxoglutarate <=> Oxaloacetate + L-Glutamate (R00355, EC 2.6.1.1). Catalysed by aspartate aminotransferase: AL542_01455.
  L-Aspartate => L-Asparagine. ATP + L-Aspartate + L-Glutamine + H2O <=> AMP + Diphosphate + L-Asparagine + L-Glutamate (R00578, EC 6.3.5.4). Catalysed by asparagine synthase (glutamine-hydrolysing): asnB (AL542_04565).
  L-Glutamate => L-Glutamine. ATP + L-Glutamate + Ammonia <=> ADP + Orthophosphate + L-Glutamine (R00253, EC 6.3.1.2). Catalysed by glutamine synthetase: glnA (AL542_10250).
  L-Glutamine => L-Glutamate. 2 L-Glutamate + NADP+ <=> L-Glutamine + 2-Oxoglutarate + NADPH + H+ (R00114, EC 1.4.1.13). Catalysed by glutamate synthase (NADPH) large chain: AL542_12265, AL542_12275; glutamate synthase (NADPH) small chain: AL542_12260, gltD (AL542_12270).
  L-Threonine <=> Glycine. L-Threonine <=> Glycine + Acetaldehyde (R00751, EC 4.1.2.48). Catalysed by threonine aldolase: AL542_15105.
  Glycine <=> L-Serine. 5,10-Methylenetetrahydrofolate + Glycine + H2O <=> Tetrahydrofolate + L-Serine (R00945, EC 2.1.2.1). Catalysed by glycine hydroxymethyltransferase: glyA (AL542_13125).
  L-Serine => Pyruvate. L-Serine <=> Pyruvate + Ammonia (R00220, EC 4.3.1.17, 4.3.1.19). Catalysed by L-serine dehydratase: AL542_01135, AL542_15890; threonine dehydratase: ilvA.
  2-Oxoglutarate <=> L-Glutamate. L-Alanine + 2-Oxoglutarate <=> Pyruvate + L-Glutamate (R00258, EC 2.6.1.2). Catalysed by alanine-synthesizing transaminase: AL542_04725.
  (S)-1-Pyrroline-5-carboxylate => L-Proline. L-Proline + NAD+ <=> (S)-1-Pyrroline-5-carboxylate + NADH + H+ (R01248, EC 1.5.1.2). Catalysed by pyrroline-5-carboxylate reductase: AL542_07065.
  O-Phospho-L-serine => L-Cysteine. O-Phospho-L-serine + Hydrogen sulfide <=> L-Cysteine + Orthophosphate (R07274, EC 2.5.1.47). Catalysed by cysteine synthase: cysK, AL542_13850.
  L-Phenylalanine => L-Tyrosine. Tetrahydrobiopterin + L-Phenylalanine + Oxygen <=> Dihydrobiopterin + L-Tyrosine + H2O (R01795, EC 1.14.16.1). Catalysed by phenylalanine-4-hydroxylase: AL542_01530.
  L-Histidinol => L-Histidine. L-Histidinol + 2 NAD+ + H2O <=> L-Histidine + 2 NADH + 2 H+ (R01158, EC 1.1.1.23). Catalysed by histidinol dehydrogenase: hisD.
  L-Leucine <=> 4-Methyl-2-oxopentanoate. L-Leucine + 2-Oxoglutarate <=> 4-Methyl-2-oxopentanoate + L-Glutamate (R01090, EC 2.6.1.42). Catalysed by branched-chain amino acid aminotransferase: AL542_09770.

Name of this pathway: Biosynthesis of amino acids - Grimontia hollisae
KEGG pathway gho01230
Class: Pathway map

Modules complete in this genome:
  Valine/isoleucine biosynthesis, pyruvate => valine / 2-oxobutanoate => isoleucine (M00019)
  Serine biosynthesis, glycerate-3P => serine (M00020)
  Cysteine biosynthesis, serine => cysteine (M00021)
  Shikimate pathway, phosphoenolpyruvate + erythrose-4P => chorismate (M00022)
  Tryptophan biosynthesis, chorismate => tryptophan (M00023)
  Phenylalanine biosynthesis, chorismate => phenylpyruvate => phenylalanine (M00024)
  Tyrosine biosynthesis, chorismate => HPP => tyrosine (M00025)
  Histidine biosynthesis, PRPP => histidine (M00026)
  Ectoine biosynthesis, aspartate => ectoine (M00033)
  Citrate cycle, first carbon oxidation, oxaloacetate => 2-oxoglutarate (M00010)
  Glycolysis, core module involving three-carbon compounds (M00002)
  PRPP biosynthesis, ribose-5P => PRPP (M00005)
  Pentose phosphate pathway, non-oxidative phase, fructose-6P => ribose-5P (M00007)
  Proline biosynthesis, glutamate => proline (M00015)
  Lysine biosynthesis, succinyl-DAP pathway, aspartate => lysine (M00016)
  Methionine biosynthesis, aspartate => homoserine => methionine (M00017)
  Threonine biosynthesis, aspartate => homoserine => threonine (M00018)
  Isoleucine biosynthesis, threonine => 2-oxobutanoate => isoleucine (M00570)
  Leucine biosynthesis, 2-oxoisovalerate => 2-oxoisocaproate (M00432)
  Arginine biosynthesis, ornithine => arginine (M00844)
